B_wexlerae (DriesClose/Validation-PaRMMoSaHN): seleno-amino acid biosynthesis (plants)
Organism: an organism or community that the file does not name
15 reactions and 5 genes.

1. acetyl-CoA:L-serine O-acetyltransferase, EC 2.3.1.30
   Acetyl-CoA + L-Serine → CoA + O-Acetyl-L-serine  (cytosol)
   Genes: KMAKEL_03220

2. O3-acetyl-L-serine:hydrogen-sulfide 2-amino-2-carboxyethyltransferase, EC 2.5.1.47
   O-Acetyl-L-serine + H2S → Acetate + L-Cysteine  (cytosol)
   Genes: KMAKEL_12665

3. O3-Acetyl-L-serine acetate-lyase (adding hydrogen sulfide), EC 2.5.1.47
   O-Acetyl-L-serine + H2S2O3 ⇌ H+ + Acetate + S-sulfocysteine  (cytosol)
   Genes: KMAKEL_12665

4. cysteine synthase (Selenide), EC 2.5.1.47
   O-Acetyl-L-serine + Selenide ⇌ H+ + Acetate + L-Selenocysteine  (cytosol)
   Genes: KMAKEL_12665

5. L-Cysteine hydrogen-sulfide-lyase (deaminating; pyruvate-forming), EC 4.4.1.1, 4.2.1.15
   H2O + L-Cysteine → H+ + Pyruvate + NH3 + H2S  (cytosol)
   Genes: KMAKEL_01360 or KMAKEL_02960 or KMAKEL_12675

6. L-Cystine L-Cysteine-lyase (deaminating), EC 4.4.1.1, 4.2.1.15
   H2O + L-Cystine ⇌ Pyruvate + NH3 + Thiocysteine  (cytosol)
   Genes: KMAKEL_01360 or KMAKEL_02960 or KMAKEL_12675

7. O3-Acetyl-L-serine acetate-lyase (adding hydrogen sulfide), EC 2.5.1.47
   O-Acetyl-L-serine + Selenide → H+ + Acetate + Selenocysteine  (cytosol)
   Genes: KMAKEL_12665

8. O3-acetyl-L-serine:thiosulfate 2-amino-2-carboxyethyltransferase (reducing, L-cysteine-forming), EC 2.5.1.49
   O-Acetyl-L-serine + H2S2O3 + trdrd → H+ + Acetate + L-Cysteine + Sulfite + trdox  (cytosol)
   Genes: KMAKEL_01360 or KMAKEL_02960 or KMAKEL_12665 or KMAKEL_12675

9. Cystathionine L-homocysteine-lyase (deaminating), EC 4.4.1.13, 4.4.1.6, 4.4.1.8
   H2O + Cystathionine → Pyruvate + NH3 + Homocysteine  (cytosol)
   Genes: KMAKEL_02960

10. 5-Methyltetrahydropteroyltri-L-glutamate:L-homocysteine S-methyltransferase, EC 2.1.1.14
   Homocysteine + 5-Methyltetrahydropteroyltri-L-glutamate → L-Methionine + Tetrahydropteroyltri-L-glutamate  (cytosol)

11. 5-methyltetrahydropteroyltri-L-glutamate:L-selenohomocysteine Se-methyltransferase, EC 2.1.1.14
   5-Methyltetrahydropteroyltri-L-glutamate + Selenohomocysteine ⇌ Tetrahydropteroyltri-L-glutamate + Selenomethionine  (cytosol)

12. Selenocystathionine L-homocysteine-lyase (deaminating), EC 4.4.1.13, 4.4.1.6, 4.4.1.8
   H2O + Selenocystathionine → Pyruvate + NH3 + Selenohomocysteine  (cytosol)
   Genes: KMAKEL_02960

13. S-Alkyl-L-cysteine alkylthiol-lyase (deaminating), EC 4.4.1.13, 4.4.1.6, 4.4.1.8
   H2O + H+ + S-Alkyl-L-cysteine → Pyruvate + NH3 + Alkyl thiol  (cytosol)
   Genes: KMAKEL_02960

14. RS-CH2-CH(NH3+)COO- thiol-lyase (deaminating), EC 4.4.1.13, 4.4.1.6, 4.4.1.8
   H2O + H+ + S-Aryl-L-cysteine → Pyruvate + NH3 + RSH  (cytosol)
   Genes: KMAKEL_02960

15. L-cystathionine L-homocysteine-lyase (deaminating; pyruvate-forming), EC 4.4.1.13, 4.4.1.6, 4.4.1.8
   H2O + (2R)-2-azaniumyl-4-{[(2R)-2-azaniumyl-2-carboxylatoethyl]sulfanyl}butanoate → Pyruvate + NH3 + Homocysteine  (cytosol)
   Genes: KMAKEL_02960

Genes: KMAKEL_03220, KMAKEL_01360, KMAKEL_02960, KMAKEL_12675, KMAKEL_12665